Model Exported from COBRA Toolbox (emilpaulitz/PCM): MetaCyc:TCA cycle II (plants and fungi)
Organism: an organism or community that the file does not name
5 reactions and 2 genes.

- NAD+ + Malate ⇌ NADH + Oxaloacetate + H+, proton in the chloroplast. (S)-malate:NAD+ oxidoreductase (EC 1.1.1.37), encoded by ATCol_0_3G42020.
- H2O, water + [FA0705] CoA 2:0 [Acetyl coenzyme A] + Oxaloacetate → CoA + H+, proton + Citrate in the chloroplast. acetyl-CoA:oxaloacetate C-acetyltransferase (thioester-hydrolysing) (EC 2.3.3.1, 2.3.3.3, 2.3.3.5, 2.3.3.16), no gene assigned.
- Citrate ⇌ H2O, water + cis-Aconitate in the chloroplast. citrate hydro-lyase (cis-aconitate-forming) (EC 4.2.1.3), encoded by ATCol_0_2G19020.
- Malate ⇌ H2O, water + Fumarate in the chloroplast. (S)-malate hydro-lyase (fumarate-forming) (EC 4.2.1.2), no gene assigned. Imported from aragem model, gpr from Uniprot
- NAD+ + CoA + alpha-Ketoglutarate, 2-Oxoglutarate → NADH + CO2, carbon dioxide + Succinyl-CoA in the chloroplast. 2-oxoglutarate:NAD+ 2-oxidoreductase (CoA-succinylating); (EC 1.2.1.105), no gene assigned. Evidence and GPR from Uniprot or BRENDA